Path2Models BMID000000141625: alpha-Linolenic acid metabolism
Organism: Streptococcus suis (strain 05ZYH33)
3 reactions and 1 gene.
The model assigns no subsystems; reactions are grouped by the KEGG pathway of their KEGG reaction, so a group may be only a fragment of its pathway. Arrows are two-way because the pipeline did not curate directions.

1. R07897, EC 4.2.1.17, 4.2.1.74
   H2O + OPC4-trans-2-enoyl-CoA <=> OPC4-3-hydroxyacyl-CoA  (intracellular)
   Genes: MetaCyc_GHI8_1869_MONOMER

2. R07893, EC 4.2.1.17, 4.2.1.74
   H2O + OPC6-trans-2-enoyl-CoA <=> OPC6-3-hydroxyacyl-CoA  (intracellular)
   Genes: MetaCyc_GHI8_1869_MONOMER

3. R07889, EC 4.2.1.17, 4.2.1.74
   H2O + OPC8-trans-2-enoyl-CoA <=> OPC8-3-hydroxyacyl-CoA  (intracellular)
   Genes: MetaCyc_GHI8_1869_MONOMER